Nitrogen metabolism in Lacrimispora celerecrescens
Subsystem of 29354.0 (lanl/friendlyNets), a genome-scale metabolic model of Lacrimispora celerecrescens. It holds 5 reactions and 9 genes.
The model file names no subsystems; reactions are grouped by the subsystem or pathway that their identifiers have in BiGG, VMH, KEGG or MetaCyc, so a group may be only a fragment of its pathway.

1. nitrous-oxide:NAD+ oxidoreductase (rxn01806_c0), EC 1.7.1.14
   2 NO + NADH + H+ <-> Nitrous oxide + H2O + NAD  (cytosol)
   Genes: MBE7718382.1

2. carbonate hydro-lyase (carbon-dioxide-forming) (rxn00102_c0), EC 4.2.1.1
   H+ + H2CO3 <-> H2O + CO2  (cytosol)
   Genes: MBE7720710.1 or MBE7720160.1

3. ammonia:NAD+ oxidoreductase (rxn00109_c0), EC 1.7.1.10, 1.7.99.1
   H2O + NAD + NH3 <-> Hydroxylamine + NADH + 2 H+  (cytosol)
   Genes: MBE7720563.1 or MBE7717934.1

4. reduced ferredoxin:dinitrogen oxidoreductase (ATP-hydrolysing) (rxn06874_c0), EC 1.18.6.1
   N2 + 16 H2O + 16 ATP + 8 Reducedferredoxin -> H2 + 16 ADP + 16 Phosphate + 2 NH3 + 6 H+ + 8 Oxidizedferredoxin  (cytosol)
   Genes: MBE7722488.1 or MBE7719166.1 or MBE7722492.1 or MBE7722489.1

5. carbamate hydro-lyase (rxn05064_c0), EC 3.5.1.110, 4.2.1.104
   Carbamate + 2 H+ -> CO2 + NH3  (cytosol)

Genes: MBE7718382.1, MBE7720710.1, MBE7720160.1, MBE7720563.1, MBE7717934.1, MBE7722488.1, MBE7719166.1, MBE7722492.1, MBE7722489.1